One subsystem of Path2Models BMID000000140693, a genome-scale metabolic model of Roseiflexus sp. (strain RS-1): 20 reactions and 27 genes.
The model assigns no subsystems; reactions are grouped by the KEGG pathway of their KEGG reaction, so a group may be only a fragment of its pathway. Arrows are two-way because the pipeline did not curate directions.

1. L-Phenylalanine:2-oxoglutarate aminotransferase, EC 2.6.1.1, 2.6.1.24, 2.6.1.42, 2.6.1.5, 2.6.1.57, 2.6.1.58, 2.6.1.60, 2.6.1.7, 2.6.1.9
   2-oxoglutarate + L-phenylalanine <-> keto-phenylpyruvate + L-glutamate  (intracellular)
   Genes: RoseRS_3872

2. L-phenylalanine:NAD+ oxidoreductase (deaminating), EC 1.4.1.20, 1.4.1.9
   H2O + NAD(+) + L-phenylalanine <-> H(+) + NADH(2-) + NH4(+) + keto-phenylpyruvate  (intracellular)
   Genes: RoseRS_3872

3. trans-cinnamate,NADH:oxygen oxidoreductase (2,3-hydroxylating), EC 1.14.12.19
   H(+) + NADH(2-) + dioxygen + (2E)-3-phenylprop-2-enoate <-> (2E)-3-(cis-5,6-dihydroxycyclohexa-1,3-dien-1-yl)prop-2-enoate + NAD(+)  (intracellular)
   Genes: RoseRS_0716

4. 3-phenylpropanoate,NADH:oxygen oxidoreductase (2,3-hydroxylating), EC 1.14.12.19
   H(+) + NADH(2-) + 3-phenylpropionate + dioxygen <-> 3-(cis-5,6-dihydroxycyclohexa-1,3-dienyl)propanoate + NAD(+)  (intracellular)
   Genes: RoseRS_0716

5. acetaldehyde:NAD+ oxidoreductase (CoA-acetylating), EC 1.2.1.10
   H(+) + NADH(2-) + acetyl-CoA(4-) <-> CoA + acetaldehyde + NAD(+)  (intracellular)
   Genes: RoseRS_2572 or MetaCyc_GH5Z_840_MONOMER or MetaCyc_GH5Z_2613_MONOMER or MetaCyc_GH5Z_3242_MONOMER or MetaCyc_GH5Z_3534_MONOMER or MetaCyc_GH5Z_4245_MONOMER or MetaCyc_GH5Z_2608_MONOMER

6. 4-hydroxy-2-oxopentanoate pyruvate-lyase (acetaldehyde-forming), EC 4.1.3.39
   pyruvate + acetaldehyde <-> 4-hydroxy-2-oxopentanoate  (intracellular)
   Genes: RoseRS_2573 or MetaCyc_GH5Z_2609_MONOMER

7. (S)-3-hydroxyacyl-CoA:NAD+ oxidoreductase, EC 1.1.1.157, 1.1.1.35
   H(+) + NADH(2-) + 3-oxoadipyl-CoA(5-) <-> 3-hydroxyadipyl-CoA + NAD(+)  (intracellular)

8. Phenylethylalcohol:NAD+ oxidoreductase, EC 1.1.1.1, 1.1.1.90
   H(+) + NADH(2-) + phenylacetaldehyde <-> 2-phenylethanol + NAD(+)  (intracellular)
   Genes: MetaCyc_GH5Z_758_MONOMER or MetaCyc_GH5Z_1506_MONOMER or MetaCyc_GH5Z_2672_MONOMER or MetaCyc_GH5Z_3243_MONOMER or MetaCyc_GH5Z_3303_MONOMER or MetaCyc_GH5Z_3794_MONOMER or MetaCyc_GH5Z_3971_MONOMER or MetaCyc_GH5Z_4507_MONOMER

9. Phenethylamine:oxygen oxidoreductase (deaminating), EC 1.4.3.21, 1.4.3.22, 1.4.3.4, 1.4.3.6
   H2O + dioxygen + phenylethylamine <-> NH4(+) + hydrogen peroxide + phenylacetaldehyde  (intracellular)
   Genes: RoseRS_2594 or RoseRS_2925

10. 2-phenylacetamide amidohydrolase, EC 3.5.1.4
   H(+) + H2O + 2-phenylacetamide <-> H(+) + NH4(+) + phenylacetate  (intracellular)
   Genes: RoseRS_1254

11. L-Phenylalanine:oxygen oxidoreductase (deaminating), EC 1.4.3.2
   H2O + dioxygen + L-phenylalanine <-> NH4(+) + keto-phenylpyruvate + hydrogen peroxide  (intracellular)
   Genes: RoseRS_3872

12. L-phenylalanine:pyruvate aminotransferase, EC 2.6.1.58
   pyruvate + L-phenylalanine <-> keto-phenylpyruvate + L-alanine zwitterion  (intracellular)
   Genes: RoseRS_3872

13. Phenylacetate:CoA ligase, EC 6.2.1.-, 6.2.1.30
   diphosphate(3-) + AMP + phenylacetyl-CoA(4-) <-> CoA + ATP + phenylacetate  (intracellular)
   Genes: RoseRS_0628

14. S-Adenosyl-L-methionine:caffeoyl-CoA 3-O-methyltransferase, EC 2.1.1.104
   H(+) + S-adenosyl-L-homocysteine + feruloyl-CoA <-> S-adenosyl-L-methionine + caffeoyl-CoA  (intracellular)
   Genes: RoseRS_2965

15. Succinyl-CoA:acetyl-CoA C-acyltransferase, EC 2.3.1.-, 2.3.1.16, 2.3.1.174
   CoA + 3-oxoadipyl-CoA(5-) <-> acetyl-CoA(4-) + succinyl-CoA(5-)  (intracellular)
   Genes: RoseRS_2969

16. 2-oxepin-2(3H)-ylideneacetyl-CoA hydrolyase, EC 3.7.1.16
   H2O + oxepin-CoA <-> 3-oxo-5,6-dehydrosuberyl-CoA semialdehyde  (intracellular)

17. 3-oxo-5,6-dehydrosuberyl-CoA semialdehyde:NADP+ oxidoreductase, EC 1.17.1.7
   H2O + 3-oxo-5,6-dehydrosuberyl-CoA semialdehyde + NADP(+) <-> 2 H(+) + 3-oxo-5,6-dehydrosuberyl-CoA + NADPH  (intracellular)

18. 2-(1,2-epoxy-1,2-dihydrophenyl)acetyl-CoA isomerase, EC 5.3.3.18
   oxepin-CoA <-> 2-(1,2-epoxy-1,2-dihydrophenyl)acetyl-CoA  (intracellular)
   Genes: MetaCyc_GH5Z_2336_MONOMER

19. phenylacetyl-CoA:oxygen oxidoreductase (1,2-epoxidizing), EC 1.14.13.149
   H2O + 2-(1,2-epoxy-1,2-dihydrophenyl)acetyl-CoA + NADP(+) <-> H(+) + dioxygen + phenylacetyl-CoA(4-) + NADPH  (intracellular)

20. N-Benzoylglycine amidohydrolase, EC 3.5.1.32
   benzoate + glycine <-> N-benzoylglycine + H2O  (intracellular)
   Genes: MetaCyc_GH5Z_1765_MONOMER

Genes: RoseRS_2573, MetaCyc_GH5Z_2609_MONOMER, RoseRS_0628, RoseRS_2594, RoseRS_2925, RoseRS_3872, RoseRS_1254, RoseRS_0716, RoseRS_2965, RoseRS_2969, RoseRS_2572, MetaCyc_GH5Z_840_MONOMER, MetaCyc_GH5Z_2613_MONOMER, MetaCyc_GH5Z_3242_MONOMER, MetaCyc_GH5Z_3534_MONOMER, MetaCyc_GH5Z_4245_MONOMER, MetaCyc_GH5Z_2608_MONOMER, MetaCyc_GH5Z_2336_MONOMER, MetaCyc_GH5Z_1765_MONOMER, MetaCyc_GH5Z_758_MONOMER, MetaCyc_GH5Z_1506_MONOMER, MetaCyc_GH5Z_2672_MONOMER, MetaCyc_GH5Z_3243_MONOMER, MetaCyc_GH5Z_3303_MONOMER, MetaCyc_GH5Z_3794_MONOMER, MetaCyc_GH5Z_3971_MONOMER, MetaCyc_GH5Z_4507_MONOMER

Subsystem: Phenylalanine metabolism